NT5076 (franciscozorrilla/melanie_screen_GEMs): Nucleotide Salvage Pathway
Organism: an organism or community that the file does not name
96 reactions and 46 genes.
The model file names no subsystems; reactions are grouped by the subsystem or pathway that their identifiers have in BiGG, VMH, KEGG or MetaCyc, so a group may be only a fragment of its pathway.

1. Adenylate kinase, EC 2.7.4.3
   AMP + ATP <-> 2 ADP  (cytosol)
   Genes: NZ_AAXA02000012_1_112

2. Adentylate kinase (GTP), EC 2.7.4.4
   AMP + GTP <-> ADP + GDP  (cytosol)
   Genes: NZ_AAXA02000009_1_35 or NZ_AAXA02000012_1_112

3. Adenylate cyclase, EC 4.6.1.1
   ATP -> CAMP + Diphosphate  (cytosol)

4. 3',5'-cyclic-nucleotide phosphodiesterase, EC 3.1.4.53
   CAMP + H2O -> AMP + H+  (cytosol)
   Genes: NZ_AAXA02000005_1_3

5. Ap4A synthetase, EC 2.7.7
   2 ATP + H+ -> P1,P4-Bis(5'-adenosyl) tetraphosphate + Diphosphate  (cytosol)
   Genes: NZ_AAXA02000007_1_52

6. Ap4A hydrolase, EC 3.6.1.41
   P1,P4-Bis(5'-adenosyl) tetraphosphate + H2O -> 2 ADP + 2 H+  (cytosol)
   Genes: NZ_AAXA02000015_1_584

7. ATP amine hydrolysis (spontaneous), EC 3.5.4.18
   ATP + H+ + H2O -> ITP + Ammonium  (cytosol)
   Genes: none (spontaneous)

8. Adentylate kinase (ITP)
   AMP + ITP <-> ADP + IDP  (cytosol)
   Genes: NZ_AAXA02000012_1_112

9. Nucleoside-triphosphatase (ITP), EC 3.6.1.5
   H2O + ITP -> H+ + IDP + Phosphate  (cytosol)
   Genes: NZ_AAXA02000015_1_245

10. Nucleoside triphosphate pyrophosphorylase (itp), EC 3.6.1.8
   H2O + ITP -> H+ + IMP + Diphosphate  (cytosol)
   Genes: NZ_AAXA02000011_1_129

11. Cytosine deaminase, EC 3.5.4.1
   Cytosine + H+ + H2O -> Ammonium + Uracil  (cytosol)

12. Dihydrouracil dehydrogenase (NAD), EC 1.3.1.1
   5,6-dihydrouracil + Nicotinamide adenine dinucleotide <-> H+ + Nicotinamide adenine dinucleotide - reduced + Uracil  (cytosol)

13. Deoxyuridine phosphorylase, EC 2.4.2.4
   Deoxyuridine + Phosphate <-> 2-Deoxy-D-ribose 1-phosphate + Uracil  (cytosol)
   Genes: NZ_AAXA02000009_1_57

14. Purine-nucleoside phosphorylase (Deoxyadenosine), EC 2.4.2.1
   Deoxyadenosine + Phosphate <-> 2-Deoxy-D-ribose 1-phosphate + Adenine  (cytosol)
   Genes: NZ_AAXA02000009_1_57

15. Purine-nucleoside phosphorylase (Deoxyinosine), EC 2.4.2.4
   Deoxyinosine + Phosphate <-> 2-Deoxy-D-ribose 1-phosphate + Hypoxanthine  (cytosol)

16. Thymidine phosphorylase, EC 2.4.2.4
   Phosphate + Thymidine <-> 2-Deoxy-D-ribose 1-phosphate + Thymine  (cytosol)

17. Hypoxanthine dehydrogenase, EC 1.17.1.4
   H2O + Hypoxanthine + Nicotinamide adenine dinucleotide -> H+ + Nicotinamide adenine dinucleotide - reduced + Xanthine  (cytosol)
   Genes: NZ_AAXA02000009_1_65 or NZ_AAXA02000009_1_66 or NZ_AAXA02000011_1_39 or NZ_AAXA02000014_1_19

18. Xanthine dehydrogenase, EC 1.17.1.4
   H2O + Nicotinamide adenine dinucleotide + Xanthine -> H+ + Nicotinamide adenine dinucleotide - reduced + Urate  (cytosol)
   Genes: NZ_AAXA02000009_1_65 or NZ_AAXA02000009_1_66 or NZ_AAXA02000011_1_39 or NZ_AAXA02000014_1_19

19. Xanthine phosphoribosyltransferase, EC 2.4.2.8
   5-Phospho-alpha-D-ribose 1-diphosphate + Xanthine -> Diphosphate + Xanthosine 5'-phosphate  (cytosol)
   Genes: NZ_AAXA02000015_1_382

20. 5'-nucleotidase (XMP), EC 3.1.3.5
   H2O + Xanthosine 5'-phosphate -> Phosphate + Xanthosine  (cytosol)
   Genes: NZ_AAXA02000011_1_192

21. Xanthosine hydrolase, EC 3.2.2.1
   H2O + Xanthosine -> D-Ribose + Xanthine  (cytosol)
   Genes: NZ_AAXA02000014_1_103

22. Hypoxanthine phosphoribosyltransferase (Hypoxanthine), EC 2.4.2.8
   Hypoxanthine + 5-Phospho-alpha-D-ribose 1-diphosphate -> IMP + Diphosphate  (cytosol)
   Genes: NZ_AAXA02000015_1_674

23. Adenine phosphoribosyltransferase, EC 2.4.2.8
   Adenine + 5-Phospho-alpha-D-ribose 1-diphosphate -> AMP + Diphosphate  (cytosol)
   Genes: NZ_AAXA02000010_1_84

24. Purine-nucleoside phosphorylase (Adenosine), EC 2.4.2.1
   Adenosine + Phosphate <-> Adenine + Alpha-D-Ribose 1-phosphate  (cytosol)
   Genes: NZ_AAXA02000009_1_57

25. Pyrimidine-nucleoside phosphorylase (uracil), EC 2.4.2.3
   Phosphate + Uridine <-> Alpha-D-Ribose 1-phosphate + Uracil  (cytosol)
   Genes: NZ_AAXA02000009_1_58

26. Uracil phosphoribosyltransferase, EC 2.4.2.9
   5-Phospho-alpha-D-ribose 1-diphosphate + Uracil -> Diphosphate + UMP  (cytosol)
   Genes: NZ_AAXA02000015_1_567

27. 5'-nucleotidase (UMP), EC 3.1.3.5
   H2O + UMP -> Phosphate + Uridine  (cytosol)
   Genes: NZ_AAXA02000011_1_192 or NZ_AAXA02000014_1_56

28. Uridine kinase  ATPUridine, EC 2.7.1.48
   ATP + Uridine -> ADP + H+ + UMP  (cytosol)
   Genes: NZ_AAXA02000009_1_74

29. UMP kinase, EC 2.7.4.4
   ATP + UMP <-> ADP + UDP  (cytosol)
   Genes: NZ_AAXA02000009_1_132 or NZ_AAXA02000013_1_206

30. Uridine kinase (GTP:Uridine), EC 2.7.1.48
   GTP + Uridine -> GDP + H+ + UMP  (cytosol)
   Genes: NZ_AAXA02000009_1_74

31. Cytidylate kinase (CMP), EC 2.7.4.25
   ATP + CMP <-> ADP + CDP  (cytosol)
   Genes: NZ_AAXA02000013_1_206

32. Ribonucleoside-diphosphate reductase (CDP), EC 1.17.4.1
   CDP + Reduced thioredoxin -> DCDP + H2O + Oxidized thioredoxin  (cytosol)
   Genes: NZ_AAXA02000005_1_20 or NZ_AAXA02000006_1_13 or NZ_AAXA02000015_1_718

33. Cytidylate kinase (dCMP), EC 2.7.4.25
   ATP + DCMP <-> ADP + DCDP  (cytosol)
   Genes: NZ_AAXA02000013_1_206

34. Nucleoside-diphosphate kinase (ATP:dCDP), EC 2.7.4.6
   ATP + DCDP <-> ADP + DCTP  (cytosol)

35. Nucleoside triphosphate pyrophosphorylase (dctp), EC 3.6.1.65
   DCTP + H2O -> DCMP + H+ + Diphosphate  (cytosol)
   Genes: NZ_AAXA02000006_1_12 or NZ_AAXA02000013_1_61

36. 5'-nucleotidase (dCMP), EC 3.1.3.89
   DCMP + H2O -> Deoxycytidine + Phosphate  (cytosol)
   Genes: NZ_AAXA02000011_1_192

37. Deoxycytidine deaminase, EC 3.5.4.5
   Deoxycytidine + H+ + H2O -> Deoxyuridine + Ammonium  (cytosol)
   Genes: NZ_AAXA02000015_1_76

38. Deoxyuridine kinase (ATP:Deoxyuridine), EC 2.7.1.21
   ATP + Deoxyuridine -> ADP + DUMP + H+  (cytosol)

39. 5'-nucleotidase (dUMP), EC 3.1.3.89
   DUMP + H2O -> Deoxyuridine + Phosphate  (cytosol)
   Genes: NZ_AAXA02000011_1_192 or NZ_AAXA02000014_1_56

40. Thymidylate synthase, EC 2.1.1.45
   DUMP + 5,10-Methylenetetrahydrofolate -> 7,8-Dihydrofolate + DTMP  (cytosol)
   Genes: NZ_AAXA02000010_1_70

41. DTMP kinase, EC 2.7.4.9
   ATP + DTMP <-> ADP + DTDP  (cytosol)

42. Nucleoside-diphosphate kinase (ATP:dTDP), EC 2.7.4.6
   ATP + DTDP <-> ADP + DTTP  (cytosol)

43. Nucleoside triphosphate pyrophosphorylase (dttp), EC 3.6.1.19
   DTTP + H2O -> DTMP + H+ + Diphosphate  (cytosol)
   Genes: NZ_AAXA02000013_1_61

44. 5'-nucleotidase (dTMP), EC 3.1.3.89
   DTMP + H2O -> Phosphate + Thymidine  (cytosol)
   Genes: NZ_AAXA02000011_1_192 or NZ_AAXA02000014_1_56

45. Thymidine kinase (ATP:thymidine), EC 2.7.1.21
   ATP + Thymidine -> ADP + DTMP + H+  (cytosol)

46. Uridylate kinase (dUMP), EC 2.7.4.9
   ATP + DUMP <-> ADP + DUDP  (cytosol)
   Genes: NZ_AAXA02000009_1_132 or NZ_AAXA02000013_1_206

47. Deoxyadenylate kinase, EC 2.7.4.3
   ATP + DAMP <-> ADP + DADP  (cytosol)
   Genes: NZ_AAXA02000012_1_112 or NZ_AAXA02000015_1_665

48. Diguanylate cyclase
   2 GTP -> 2 Diphosphate + Cyclic diguanosine monophosphate  (cytosol)
   Genes: NZ_AAXA02000004_1_12 or NZ_AAXA02000014_1_20 or NZ_AAXA02000015_1_433 or NZ_AAXA02000015_1_434 or NZ_AAXA02000015_1_71 or NZ_AAXA02000015_1_756

49. GTP amine hydrolysis (spontaneous)
   GTP + H+ + H2O -> Ammonium + XTP  (cytosol)
   Genes: none (spontaneous)

50. Nucleoside triphosphate pyrophosphorylase (xtp), EC 3.6.1.66
   H2O + XTP -> H+ + Diphosphate + Xanthosine 5'-phosphate  (cytosol)
   Genes: NZ_AAXA02000011_1_129

51. Guanine phosphoribosyltransferase, EC 2.4.2.8
   Guanine + 5-Phospho-alpha-D-ribose 1-diphosphate -> GMP + Diphosphate  (cytosol)
   Genes: NZ_AAXA02000010_1_84 or NZ_AAXA02000015_1_674

52. Guanylate kinase (GMP:ATP), EC 2.7.4.8
   ATP + GMP <-> ADP + GDP  (cytosol)
   Genes: NZ_AAXA02000009_1_35 or NZ_AAXA02000015_1_594

53. 5'-nucleotidase (GMP), EC 3.1.3.5
   GMP + H2O -> Guanosine + Phosphate  (cytosol)
   Genes: NZ_AAXA02000011_1_192

54. Guanosine kinase, EC 2.7.1.73
   ATP + Guanosine -> ADP + GMP + H+  (cytosol)

55. Linear diguanylate phosphodiesterase
   H2O + 5-Phosphoguanylyl(3->5)guanosine -> 2 GMP + H+  (cytosol)

56. Nucleoside-diphosphate kinase (ATP:UDP), EC 2.7.4.6
   ATP + UDP <-> ADP + UTP  (cytosol)

57. Ribonucleoside triphosphate reductase  UTP, EC 1.17.4.2
   Reduced thioredoxin + UTP -> DUTP + H2O + Oxidized thioredoxin  (cytosol)
   Genes: NZ_AAXA02000015_1_260

58. DUTP diphosphatase, EC 3.6.1.23
   DUTP + H2O -> DUMP + H+ + Diphosphate  (cytosol)
   Genes: NZ_AAXA02000013_1_286 or NZ_AAXA02000013_1_61 or NZ_AAXA02000015_1_470

59. Ribonucleoside-triphosphate reductase (UTP) (flavodoxin)
   UTP + Flavodoxin (reduced) - obsolete -> DUTP + H2O + Flavodoxin (oxidized) - obsolete  (cytosol)
   Genes: NZ_AAXA02000015_1_260 or (NZ_AAXA02000015_1_259 and NZ_AAXA02000015_1_260)

60. Ribonucleoside-triphosphate reductase (UTP) (flavodoxin)
   2 Flavodoxin reduced + 2 H+ + UTP -> DUTP + 2 Flavodoxin semi oxidized + H2O  (cytosol)
   Genes: NZ_AAXA02000015_1_260 or (NZ_AAXA02000015_1_259 and NZ_AAXA02000015_1_260)

61. Nicotinate-nucleotide adenylyltransferase, EC 2.7.7.18
   ATP + H+ + Nicotinate D-ribonucleotide <-> Deamino-NAD+ + Diphosphate  (cytosol)
   Genes: NZ_AAXA02000013_1_144

62. 5'-nucleotidase (CMP), EC 3.1.3.91
   CMP + H2O -> Cytidine + Phosphate  (cytosol)
   Genes: NZ_AAXA02000011_1_192

63. Cytidine deaminase, EC 3.5.4.5
   Cytidine + H+ + H2O -> Ammonium + Uridine  (cytosol)
   Genes: NZ_AAXA02000015_1_76

64. Cytidine kinase (GTP), EC 2.7.1.48
   Cytidine + GTP -> CMP + GDP + H+  (cytosol)
   Genes: NZ_AAXA02000009_1_74

65. 5'-nucleotidase (dAMP), EC 3.1.3.89
   DAMP + H2O -> Deoxyadenosine + Phosphate  (cytosol)
   Genes: NZ_AAXA02000011_1_192

66. Deoxyadenosine deaminase, EC 3.5.4.4
   Deoxyadenosine + H+ + H2O -> Deoxyinosine + Ammonium  (cytosol)
   Genes: NZ_AAXA02000015_1_810

67. 5'-nucleotidase (AMP), EC 3.1.3.5
   AMP + H2O -> Adenosine + Phosphate  (cytosol)
   Genes: NZ_AAXA02000011_1_192

68. Adenosine deaminase, EC 3.5.4.4
   Adenosine + H+ + H2O -> Inosine + Ammonium  (cytosol)
   Genes: NZ_AAXA02000015_1_810

69. Inosine hydrolase, EC 3.2.2.8
   H2O + Inosine -> Hypoxanthine + D-Ribose  (cytosol)
   Genes: NZ_AAXA02000014_1_103

70. Adenosine kinase, EC 2.7.1.74
   Adenosine + ATP -> ADP + AMP + H+  (cytosol)
   Genes: NZ_AAXA02000012_1_112

71. Nucleoside-triphosphatase (GTP), EC 3.6.5.6
   GTP + H2O -> GDP + H+ + Phosphate  (cytosol)
   Genes: NZ_AAXA02000015_1_245

72. Nucleoside-triphosphatase (CTP), EC 3.6.1.5
   CTP + H2O -> CDP + H+ + Phosphate  (cytosol)
   Genes: NZ_AAXA02000015_1_245

73. Nucleoside triphosphate pyrophosphorylase (gtp), EC 3.6.1.8
   GTP + H2O -> GMP + H+ + Diphosphate  (cytosol)
   Genes: NZ_AAXA02000013_1_61

74. Nucleoside triphosphate pyrophosphorylase (ctp), EC 3.6.1.8
   CTP + H2O -> CMP + H+ + Diphosphate  (cytosol)
   Genes: NZ_AAXA02000006_1_12 or NZ_AAXA02000013_1_61

75. Nucleoside triphosphate tripolyhydrolase
   GTP + H2O -> Guanosine + Inorganic triphosphate  (cytosol)
   Genes: NZ_AAXA02000011_1_65

76. Pyruvate kinase(2), EC 2.7.1.40
   H+ + Phosphoenolpyruvate + UDP -> Pyruvate + UTP  (cytosol)

77. Ribonucleoside-diphosphate reductase (ADP), EC 1.17.4.1
   ADP + Reduced thioredoxin -> DADP + H2O + Oxidized thioredoxin  (cytosol)
   Genes: NZ_AAXA02000005_1_20 or NZ_AAXA02000006_1_13 or NZ_AAXA02000015_1_718

78. Ribonucleoside-diphosphate reductase (GDP), EC 1.17.4.1
   GDP + Reduced thioredoxin -> DGDP + H2O + Oxidized thioredoxin  (cytosol)
   Genes: NZ_AAXA02000005_1_20 or NZ_AAXA02000006_1_13 or NZ_AAXA02000015_1_718

79. Deoxyguanylate kinase (dGMP:ATP), EC 2.7.4.8
   ATP + DGMP <-> ADP + DGDP  (cytosol)
   Genes: NZ_AAXA02000009_1_35 or NZ_AAXA02000015_1_594

80. Nucleoside-diphosphate kinase (ATP:dGDP), EC 2.7.4.6
   ATP + DGDP <-> ADP + DGTP  (cytosol)

81. Nucleoside triphosphate pyrophosphorylase (dgtp), EC 3.6.1.19
   DGTP + H2O -> DGMP + H+ + Diphosphate  (cytosol)
   Genes: NZ_AAXA02000013_1_61

82. 5'-nucleotidase (dGMP), EC 3.1.3.89
   DGMP + H2O -> Deoxyguanosine + Phosphate  (cytosol)
   Genes: NZ_AAXA02000011_1_192

83. Nucleoside triphosphate tripolyhydrolase, EC 3.1.5.1
   DGTP + H2O -> Deoxyguanosine + Inorganic triphosphate  (cytosol)
   Genes: NZ_AAXA02000009_1_79 or NZ_AAXA02000011_1_65

84. Ribonucleoside-diphosphate reductase (UDP), EC 1.17.4.1
   Reduced thioredoxin + UDP -> DUDP + H2O + Oxidized thioredoxin  (cytosol)
   Genes: NZ_AAXA02000005_1_20 or NZ_AAXA02000006_1_13 or NZ_AAXA02000015_1_718

85. Ribonucleoside triphosphate reductase  ATP, EC 1.17.4.2
   ATP + Reduced thioredoxin -> DATP + H2O + Oxidized thioredoxin  (cytosol)
   Genes: NZ_AAXA02000015_1_260

86. DATP amine hydrolysis (spontaneous)
   DATP + H+ + H2O -> DITP + Ammonium  (cytosol)
   Genes: none (spontaneous)

87. Nucleoside triphosphate pyrophosphorylase (ditp), EC 3.6.1.66
   DITP + H2O -> DIMP + H+ + Diphosphate  (cytosol)
   Genes: NZ_AAXA02000011_1_129

88. 5'-nucleotidase (dIMP)
   DIMP + H2O -> Deoxyinosine + Phosphate  (cytosol)

89. Ribonucleoside-triphosphate reductase (ATP) (flavodoxin)
   ATP + Flavodoxin (reduced) - obsolete -> DATP + H2O + Flavodoxin (oxidized) - obsolete  (cytosol)
   Genes: NZ_AAXA02000015_1_260 or (NZ_AAXA02000015_1_259 and NZ_AAXA02000015_1_260)

90. Ribonucleoside-triphosphate reductase (ATP) (flavodoxin)
   ATP + 2 Flavodoxin reduced + 2 H+ -> DATP + 2 Flavodoxin semi oxidized + H2O  (cytosol)
   Genes: NZ_AAXA02000015_1_260 or (NZ_AAXA02000015_1_259 and NZ_AAXA02000015_1_260)

91. Ribonucleoside triphosphate reductase  GTP, EC 1.17.4.2
   GTP + Reduced thioredoxin -> DGTP + H2O + Oxidized thioredoxin  (cytosol)
   Genes: NZ_AAXA02000015_1_260

92. Ribonucleoside-triphosphate reductase (GTP) (flavodoxin)
   GTP + Flavodoxin (reduced) - obsolete -> DGTP + H2O + Flavodoxin (oxidized) - obsolete  (cytosol)
   Genes: NZ_AAXA02000015_1_260 or (NZ_AAXA02000015_1_259 and NZ_AAXA02000015_1_260)

93. Ribonucleoside-triphosphate reductase (GTP) (flavodoxin)
   2 Flavodoxin reduced + GTP + 2 H+ -> DGTP + 2 Flavodoxin semi oxidized + H2O  (cytosol)
   Genes: NZ_AAXA02000015_1_260 or (NZ_AAXA02000015_1_259 and NZ_AAXA02000015_1_260)

94. Ribonucleoside triphosphate reductase  CTP, EC 1.17.4.2
   CTP + Reduced thioredoxin -> DCTP + H2O + Oxidized thioredoxin  (cytosol)
   Genes: NZ_AAXA02000015_1_260

95. Ribonucleoside-triphosphate reductase (CTP) (flavodoxin)
   CTP + Flavodoxin (reduced) - obsolete -> DCTP + H2O + Flavodoxin (oxidized) - obsolete  (cytosol)
   Genes: NZ_AAXA02000015_1_260 or (NZ_AAXA02000015_1_259 and NZ_AAXA02000015_1_260)

96. Ribonucleoside-triphosphate reductase (CTP) (flavodoxin)
   CTP + 2 Flavodoxin reduced + 2 H+ -> DCTP + 2 Flavodoxin semi oxidized + H2O  (cytosol)
   Genes: NZ_AAXA02000015_1_260 or (NZ_AAXA02000015_1_259 and NZ_AAXA02000015_1_260)

Genes: NZ_AAXA02000015_1_810, NZ_AAXA02000012_1_112, NZ_AAXA02000009_1_35, NZ_AAXA02000010_1_84, NZ_AAXA02000015_1_584, NZ_AAXA02000007_1_52, NZ_AAXA02000015_1_76, NZ_AAXA02000009_1_74, NZ_AAXA02000013_1_206, NZ_AAXA02000015_1_665, NZ_AAXA02000015_1_594, NZ_AAXA02000004_1_12, NZ_AAXA02000014_1_20, NZ_AAXA02000015_1_433, NZ_AAXA02000015_1_434, NZ_AAXA02000015_1_71, NZ_AAXA02000015_1_756, NZ_AAXA02000009_1_57, NZ_AAXA02000013_1_286, NZ_AAXA02000013_1_61, NZ_AAXA02000015_1_470, NZ_AAXA02000015_1_674, NZ_AAXA02000009_1_65, NZ_AAXA02000009_1_66, NZ_AAXA02000011_1_39, NZ_AAXA02000014_1_19, NZ_AAXA02000014_1_103, NZ_AAXA02000013_1_144, NZ_AAXA02000011_1_192, NZ_AAXA02000014_1_56, NZ_AAXA02000015_1_245, NZ_AAXA02000011_1_129, NZ_AAXA02000006_1_12, NZ_AAXA02000009_1_79, NZ_AAXA02000011_1_65, NZ_AAXA02000005_1_3, NZ_AAXA02000009_1_58, NZ_AAXA02000005_1_20, NZ_AAXA02000006_1_13, NZ_AAXA02000015_1_718, NZ_AAXA02000015_1_260, NZ_AAXA02000015_1_259, NZ_AAXA02000010_1_70, NZ_AAXA02000009_1_132, NZ_AAXA02000015_1_567, NZ_AAXA02000015_1_382